# Starch and sucrose metabolism - Tolypothrix sp. PCC 7601
KEGG pathway toi00500
Organism: Tolypothrix sp. PCC 7601 (Prokaryotes > Bacteria > Cyanobacteriota > Tolypothrix)
Genes are placed on KEGG's reference pathway by orthology. The organism may not use every step.
Only part of this genome's gene assignments is listed here.
Class: Metabolism > Carbohydrate metabolism

Trehalose biosynthesis, D-glucose-1P => trehalose (module M00565, complete in this genome):
1. D-Glucose 1-phosphate => ADP-glucose. ATP + D-Glucose 1-phosphate <=> Diphosphate + ADP-glucose (R00948, EC 2.7.7.27). Catalysed by glucose-1-phosphate adenylyltransferase: HG267_09005.
2. ADP-glucose => Amylose. ADP-glucose + Amylose <=> ADP + Amylose (R02421, EC 2.4.1.21). Catalysed by starch synthase: glgA (HG267_12605), glgA (HG267_24560).
3. Amylose <=> Starch (R02110, EC 2.4.1.18). Catalysed by 1,4-alpha-glucan branching enzyme: glgB (HG267_18910), HG267_32805; 1,4-alpha-glucan branching enzyme: HG267_33675.
4. Starch => Maltodextrin. Starch + n H2O <=> (n+1) Maltodextrin (R11261, EC 3.2.1.68). Catalysed by isoamylase: glgX (HG267_09220).
5. Maltodextrin <=> 1-alpha-D-[(1->4)-alpha-D-Glucosyl](n-1)-alpha-D-glucopyranoside (R01824, EC 5.4.99.15). Catalysed by (1->4)-alpha-D-glucan 1-alpha-D-glucosylmutase: treY (HG267_01130).
6. 1-alpha-D-[(1->4)-alpha-D-Glucosyl](n-1)-alpha-D-glucopyranoside => alpha,alpha-Trehalose. 1-alpha-D-[(1->4)-alpha-D-Glucosyl](n-1)-alpha-D-glucopyranoside + H2O <=> alpha,alpha-Trehalose + Maltodextrin (R11256, EC 3.2.1.141). Catalysed by maltooligosyltrehalose trehalohydrolase: treZ (HG267_01125).

Glycogen degradation, glycogen => glucose-6P (module M00855, partly present):
1. Starch => D-Glucose 1-phosphate. Starch + Orthophosphate <=> Amylose + D-Glucose 1-phosphate (R02111, EC 2.4.1.1). Catalysed by glycogen phosphorylase: glgP (HG267_08785), glgP (HG267_15100); 4-alpha-glucanotransferase: malQ (HG267_23545).
2. D-Glucose 1-phosphate <=> D-Glucose 6-phosphate (R08639, EC 5.4.2.2). Catalysed by phosphoglucomutase: HG267_31360.

Further reactions:
D-Glucose 1-phosphate => CDP-glucose. CTP + D-Glucose 1-phosphate <=> Diphosphate + CDP-glucose (R00956, EC 2.7.7.33). Catalysed by glucose-1-phosphate cytidylyltransferase: HG267_20115, rfbF (HG267_20305).
D-Glucose => D-Glucose 6-phosphate. ATP + D-Glucose <=> ADP + D-Glucose 6-phosphate (R00299, EC 2.7.1.2). Catalysed by glucokinase: HG267_18775; glucokinase: HG267_11790, HG267_27320.
alpha,alpha-Trehalose => D-Glucose. alpha,alpha-Trehalose + H2O <=> 2 D-Glucose (R00010, EC 3.2.1.28). Catalysed by alpha,alpha-trehalase: HG267_01135.
D-Glucose 6-phosphate <=> D-Fructose 6-phosphate (R00771, EC 5.3.1.9). Catalysed by glucose-6-phosphate isomerase: HG267_20355.
D-Glucose 1-phosphate + ADP-glucose => alpha-Maltose 1-phosphate. ADP-glucose + D-Glucose 1-phosphate <=> ADP + alpha-Maltose 1-phosphate (R11530, EC 2.4.1.342). Catalysed by alpha-maltose-1-phosphate synthase: HG267_22325.
Starch <=> Dextrin + Maltose (R02112, EC 3.2.1.1, 3.2.1.133). Catalysed by alpha-amylase: HG267_02985; cyclomaltodextrinase / maltogenic alpha-amylase / neopullulanase: HG267_01385.
Maltose => D-Glucose + Amylose. Amylose + n D-Glucose <=> n Maltose (R05196, EC 2.4.1.25). Catalysed by 4-alpha-glucanotransferase: malQ.
Starch <=> Cyclomaltodextrin (R11260, EC 2.4.1.19). Catalysed by cyclomaltodextrin glucanotransferase: HG267_17540, HG267_20200.
Cyclomaltodextrin => Maltodextrin. Cyclomaltodextrin + H2O <=> Maltodextrin (R03122, EC 3.2.1.54). Catalysed by cyclomaltodextrinase / maltogenic alpha-amylase / neopullulanase: HG267_01385.
Maltodextrin => Maltose. Maltodextrin + H2O <=> Maltose (R11262, EC 3.2.1.1, 3.2.1.133). Catalysed by alpha-amylase: HG267_02985; cyclomaltodextrinase / maltogenic alpha-amylase / neopullulanase: HG267_01385.
UDP-glucose => Sucrose 6'-phosphate. UDP-glucose + D-Fructose 6-phosphate <=> UDP + Sucrose 6'-phosphate (R00766, EC 2.4.1.14). Catalysed by sucrose-phosphate synthase: HG267_07855.
Sucrose 6'-phosphate => Sucrose. Sucrose 6'-phosphate + H2O <=> Sucrose + Orthophosphate (R00805, EC 3.1.3.24). Catalysed by sucrose-6-phosphatase: HG267_18285, HG267_34905.
D-Fructose => D-Fructose 6-phosphate. ATP + D-Fructose <=> ADP + D-Fructose 6-phosphate (R00760, EC 2.7.1.4). Catalysed by fructokinase: HG267_05435.
D-Fructose + UDP-glucose => Sucrose. UDP-glucose + D-Fructose <=> UDP + Sucrose (R00806, EC 2.4.1.13). Catalysed by sucrose synthase: HG267_01440, HG267_18280, HG267_19245.

Modules complete in this genome:
Trehalose biosynthesis, D-glucose-1P => trehalose (M00565)
Glycogen biosynthesis, glucose-1P => glycogen/starch (M00854)
